2-Acyl-sn-glycero-3-phosphoethanolamine (N-C18:0) metabolism (SMP0692001)

Organism: Bacteroides cellulosilyticus DSM 14838
Category: Metabolite Pathway / Metabolic
Propagated by homology from SMP0653520

Summary
The metabolism of 1-Acyl-sn-glycero-3-phosphoethanolamine compounds represents a tightly coordinated sequence of biosynthetic and degradative processes that connect lipid metabolism with central carbon pathways such as glycolysis. The pathway typically begins with the formation of glycerol 3-phosphate, generated through the NADPH-dependent reduction of dihydroxyacetone phosphate (DHAP) by glycerol-3-phosphate dehydrogenase, linking the lipid pathway to glycolytic intermediates. This glycerol 3-phosphate then serves as a foundational scaffold for phospholipid biosynthesis. In the first acylation step, glycerol-3-phosphate acyltransferase transfers an acyl group from a corresponding acyl-CoA (such as lauroyl-, myristoyl-, or palmitoyl-CoA) to the sn-1 position, producing a lysophosphatidic acid (LysoPA) species. A second acyl chain, typically unsaturated, is added at the sn-2 position by 1-acylglycerol-3-phosphate O-acyltransferase, forming a fully acylated phosphatidic acid (PA). This PA is then activated by CDP-diglyceride synthetase using cytidine triphosphate (CTP) to yield CDP-diacylglycerol (CDP-DG), a key intermediate in the biosynthesis of phospholipids. Through the action of phosphatidylserine synthase, L-serine is incorporated to form phosphatidylserine (PS), which is subsequently decarboxylated by phosphatidylserine decarboxylase to produce phosphatidylethanolamine (PE). This PE can then undergo N-acylation of its ethanolamine headgroup, catalyzed by phospholipase A1, which transfers an additional acyl group (often saturated) from an acyl-CoA to form 1-Acyl-sn-glycero-3-phosphoethanolamine (N-acyl-PE). At this point, the N-acyl-PE molecule may function as a membrane-associated signaling or structural lipid. However, it can also be routed back into central metabolism. Glycerophosphoryl diester phosphodiesterase hydrolyzes the compound to yield 1-acyl-sn-glycerol 3-phosphate, ethanolamine, and a proton. The liberated ethanolamine is further catabolized by ethanolamine ammonia-lyase, which converts it into acetaldehyde and ammonia. Acetaldehyde is then oxidized by acetaldehyde dehydrogenase in the presence of NAD⁺ and Coenzyme A to form acetyl-CoA, a core metabolic intermediate that feeds directly into the TCA cycle or glycolysis via the acetyl-CoA.